AGORA 1.03 Dietzia cinnamea P4: Sulfur metabolism
Organism: Dietzia cinnamea P4
5 reactions and 10 genes.

1. Sulfate adenyltransferase, EC 2.7.7.4
   ATP + GTP + H2O + sulfate => 5-adenylyl sulfate(2-) + GDP + phosphate + Diphosphate  (cytosol)
   Genes: g.28335.CDS.375 and g.28335.CDS.660

2. Thiosulfate thiol sulfurtransferase
   2 Reduced glutathione + thiosulfate(2-) <=> Oxidized glutathione + Hydrogen sulfide + Sulfite  (cytosol)
   Genes: g.28335.CDS.1178

3. Sulfite reductase (ferredoxin)
   3 Oxidized ferredoxin + 3 H2O + Hydrogen sulfide <=> 3 Reduced ferredoxin + 2 H+ + Sulfite  (cytosol)
   Genes: g.28335.CDS.544

4. AMP,sulfite:thioredoxin-disulfide oxidoreductase(adenosine-5-phosphosulfate-forming)
   H2O + Phosphoadenosine phosphosulfate + Reduced thioredoxin => AMP + 2 H+ + phosphate + Sulfite + Oxidized thioredoxin  (cytosol)
   Genes: g.28335.CDS.780 and g.28335.CDS.780

5. Thioredoxin reductase (EC 1.8.1.9)
   H+ + NADPH + Oxidized thioredoxin <=> NADP+ + Reduced thioredoxin  (cytosol)
   Genes: g.28335.CDS.2317 or g.28335.CDS.2467 or g.28335.CDS.1391 or g.28335.CDS.1500 or g.28335.CDS.1718

Genes: g.28335.CDS.544, g.28335.CDS.780, g.28335.CDS.375, g.28335.CDS.660, g.28335.CDS.2317, g.28335.CDS.2467, g.28335.CDS.1391, g.28335.CDS.1500, g.28335.CDS.1718, g.28335.CDS.1178